One subsystem of 160422_test (tlawrence3/Tasmanian-Devil), a genome-scale metabolic model of Saccharomyces cerevisiae S288C: 5 reactions.
The model file names no subsystems; reactions are grouped by the subsystem or pathway that their identifiers have in BiGG, VMH, KEGG or MetaCyc, so a group may be only a fragment of its pathway.

1. 4 amino 5 hydroxymethyl 2 methylpyrimidine synthetase
   5 amino 1 5 phospho D ribosyl imidazole + 2 H → 4 Amino 5 hydroxymethyl 2 methylpyrimidine + Glycolaldehyde + Phosphate  (cytosol)

2. Thiamin phosphatase, EC 3.1.3.2
   H2O + Thiamin_monophosphate → Phosphate + Thiamin  (cytosol)

3. Thiaminase, EC 3.5.99.2
   H2O + Thiamin → 4 Amino 5 hydroxymethyl 2 methylpyrimidine + 4 Methyl 5 2 hydroxyethyl thiazole + H  (cytosol)

4. Thiazole phosphate synthesis  xylulose 5 phosphate   yeast specific
   O Acetyl L homoserine + L_Cysteine + Glycine + H + D Xylulose 5 phosphate → 4_Aminobutanoate + 4 Methyl 5 2 phosphoethyl thiazole + Acetate + CO2 + 3 H2O + Ammonium + Pyruvate  (cytosol)

5. Thiazole phosphate synthesis  ribose 5 phosphate   yeast specifc
   O Acetyl L homoserine + L_Cysteine + Glycine + H + alpha D Ribose 5 phosphate → 4_Aminobutanoate + 4 Methyl 5 2 phosphoethyl thiazole + Acetate + CO2 + 3 H2O + Ammonium + Pyruvate  (cytosol)

Subsystem: Thiamine metabolism